One subsystem of GCA_010669225.1 (dienerlab/2026_strain_course), a genome-scale metabolic model of an organism or community that the file does not name: 20 reactions and 5 genes.

1. Ethanol:NAD+ oxidoreductase, EC 1.1.1.1
   NAD + Ethanol <=> H+ + NADH + Acetaldehyde  (cytosol)
   Genes: CP048627_1_224 or CP048627_1_28
   KEGG R00754; MetaNetX MNXR95725

2. acetaldehyde:NAD+ oxidoreductase (CoA-acetylating), EC 1.2.1.10
   NAD + CoA + Acetaldehyde <=> H+ + NADH + Acetyl-CoA  (cytosol)
   KEGG R00228; MetaNetX MNXR95210

3. Glycerol:NAD+ oxidoreductase, EC 1.1.1.21
   NAD + Glycerol <=> H+ + NADH + D-Glyceraldehyde  (cytosol)
   Genes: CP048627_1_1204 or CP048627_1_224 or CP048627_1_2456 or CP048627_1_28 or CP048627_1_982
   KEGG R01036; MetaNetX MNXR95709

4. butanal:NAD+ oxidoreductase (CoA-acylating), EC 1.2.1.10
   NAD + CoA + Butanal <=> H+ + NADH + Butyryl-CoA  (cytosol)
   KEGG R01172; MetaNetX MNXR96320

5. Retinol:NAD+ oxidoreductase, EC 1.1.1.1
   NAD + Retinol <=> H+ + NADH + Retinal  (cytosol)
   Genes: CP048627_1_224 or CP048627_1_28
   KEGG R02124; MetaNetX MNXR103439

6. (R)-Mevalonate:NAD+ oxidoreductase, EC 1.1.1.1
   NADH + Mevaldate => NAD + Mevalonic acid  (cytosol)
   Genes: CP048627_1_224 or CP048627_1_28
   KEGG R02246; MetaNetX MNXR107403

7. Propane-1,3-diol:NAD+ 1-oxidoreductase, EC 1.1.1.202
   H+ + NADH + Propanal <=> NAD + Optal  (cytosol)
   Genes: CP048627_1_224 or CP048627_1_28
   KEGG R02377; MetaNetX MNXR95727

8. Phenylethylalcohol:NAD+ oxidoreductase, EC 1.1.1.1
   NAD + 2-phenylethanol <=> H+ + NADH + alpha-Tolualdehyde  (cytosol)
   Genes: CP048627_1_224 or CP048627_1_28
   KEGG R02611; MetaNetX MNXR95722

9. 4-Hydroxyphenylethanol:NAD+ oxidoreductase, EC 1.1.1.1
   NAD + Tyrosol <=> H+ + NADH + 4-Hydroxyphenylacetaldehyde  (cytosol)
   Genes: CP048627_1_224 or CP048627_1_28
   KEGG R04304; MetaNetX MNXR108795

10. rxn03282, EC 1.1.1.1
   NAD + 5beta-Cholestane-3alpha,7alpha,26-triol <=> H+ + NADH + 3alpha,7alpha-Dihydroxy-5beta-cholestan-26-al  (cytosol)
   Genes: CP048627_1_224 or CP048627_1_28
   KEGG R04805; MetaNetX MNXR109129

11. 3,4-Dihydroxyphenylethyleneglycol:NAD+ oxidoreductase, EC 1.1.1.1
   NAD + 3,4-Dihydroxyphenylethyleneglycol <=> H+ + NADH + 3,4-Dihydroxymandelaldehyde  (cytosol)
   Genes: CP048627_1_224 or CP048627_1_28
   KEGG R04880; MetaNetX MNXR94833

12. 3-Methylbutanol:NAD(P) oxidoreductase, EC 1.1.1.1
   NAD + Isoamyl alcohol <=> H+ + NADH + 3-Methylbutanal  (cytosol)
   Genes: CP048627_1_224 or CP048627_1_28
   MetaNetX MNXR95720

13. 1-hydroxymethylnaphthalene:NAD+ oxidoreductase, EC 1.1.1.1
   NAD + 1-Naphthalenemethanol <=> H+ + NADH + 1-Naphthaldehyde  (cytosol)
   Genes: CP048627_1_224 or CP048627_1_28
   KEGG R06917; MetaNetX MNXR110642

14. (2-naphthyl)methanol:NAD+ oxidoreductase, EC 1.1.1.1
   NAD + (2-Naphthyl)methanol <=> H+ + NADH + 2-Naphthaldehyde  (cytosol)
   Genes: CP048627_1_224 or CP048627_1_28
   KEGG R06927; MetaNetX MNXR110652

15. Trichloroethanol:NAD+ oxidoreductase, EC 1.1.1.1
   H+ + NADH + Chloral hydrate => H2O + NAD + Trichloroethanol  (cytosol)
   Genes: CP048627_1_224 or CP048627_1_28
   KEGG R07105; MetaNetX MNXR110813

16. alcophosphamide:NAD+ oxidoreductase, EC 1.1.1.1
   H+ + NADH + Aldophosphamide <=> NAD + Alcophosphamide  (cytosol)
   Genes: CP048627_1_224 or CP048627_1_28
   KEGG R08281; MetaNetX MNXR111836

17. 2-phenyl-1,3-propanediol monocarbamate:NAD+ oxidoreductase, EC 1.1.1.1
   NAD + 2-Phenyl-1,3-propanediol monocarbamate <=> H+ + NADH + 3-Carbamoyl-2-phenylpropionaldehyde  (cytosol)
   Genes: CP048627_1_224 or CP048627_1_28
   KEGG R08306; MetaNetX MNXR111858

18. 4-hydroxy-5-phenyltetrahydro-1,3-oxazin-2-one:NAD+ oxidoreductase, EC 1.1.1.1
   NAD + 4-Hydroxy-5-phenyltetrahydro-1,3-oxazin-2-one <=> H+ + NADH + 5-Phenyl-1,3-oxazinane-2,4-dione  (cytosol)
   Genes: CP048627_1_224 or CP048627_1_28
   KEGG R08310; MetaNetX MNXR111862

19. trans-3-Chloro-2-propene-1-ol:NAD+ oxidoreductase, EC 1.1.1.1
   NAD + trans-3-Chloro-2-propene-1-ol <=> H+ + NADH + 3-Chloroallyl aldehyde  (cytosol)
   Genes: CP048627_1_224 or CP048627_1_28
   KEGG R05233; MetaNetX MNXR109409

20. cis-3-Chloro-2-propene-1-ol:NAD+ oxidoreductase, EC 1.1.1.1
   NAD + cis-3-Chloro-2-propene-1-ol <=> H+ + NADH + cis-3-Chloroallyl aldehyde  (cytosol)
   Genes: CP048627_1_224 or CP048627_1_28
   KEGG R05234; MetaNetX MNXR109410

Genes: CP048627_1_224, CP048627_1_28, CP048627_1_1204, CP048627_1_2456, CP048627_1_982

Subsystem: acetylene degradation